ModelinRefCondition_glx_c (bgoli/cbmpy-dev): Fructose and mannose metabolism
Organism: an organism or community that the file does not name
3 reactions.
The model file names no subsystems; reactions are grouped by the subsystem or pathway that their identifiers have in BiGG, VMH, KEGG or MetaCyc, so a group may be only a fragment of its pathway.

1. GDP-L-fucose synthase (GFUCS), EC 1.1.1.271
   H+ + Nicotinamide adenine dinucleotide phosphate - reduced + GDP-4-dehydro-6-deoxy-D-mannose -> Nicotinamide adenine dinucleotide phosphate + GDP-L-fucose  (cytosol)

2. D-Fructose 1-phosphate D-glyceraldehyde-3-phosphate-lyase (FBA2), EC 4.1.2.13
   D-Fructose 1-phosphate <-> D-Glyceraldehyde + Dihydroxyacetone phosphate  (cytosol)

3. mannose-1-phosphate guanylyltransferase (MAN1PT), EC 2.7.7.13
   H+ + GTP + D-Mannose 1-phosphate -> Diphosphate + GDP-D-mannose  (cytosol)